One subsystem of Lactobacillus johnsonii strain UMNLJ22 (Tjmoutinho/Lactobacillus), a genome-scale metabolic model of Lactobacillus johnsonii: 4 reactions and 4 genes.
The model file names no subsystems; reactions are grouped by the subsystem or pathway that their identifiers have in BiGG, VMH, KEGG or MetaCyc, so a group may be only a fragment of its pathway.

1. rxn04779, EC 3.5.4.-
   H2O + H+ + Cyromazine ⇌ NH3 + N-Cyclopropylammeline  (cytosol)
   Genes: 33959_._306_._peg_._1544 or 33959_._306_._peg_._699

2. rxn04780, EC 3.5.4.-
   H2O + H+ + N-Cyclopropylammeline ⇌ NH3 + N-Cyclopropylammelide  (cytosol)
   Genes: 33959_._306_._peg_._1544 or 33959_._306_._peg_._699

3. rxn04781, EC 3.5.4.-
   H2O + H+ + N-Cyclopropylammelide ⇌ Cyanuric acid + Cyclopropylamine  (cytosol)
   Genes: 33959_._306_._peg_._1544 or 33959_._306_._peg_._699

4. biuret amidohydrolase, EC 3.5.1.84
   H2O + Biuret ⇌ NH3 + Allophanate  (cytosol)
   Genes: 33959_._306_._peg_._1665 or 33959_._306_._peg_._391

Subsystem: Atrazine degradation